# Cardiolipin Biosynthesis CL(16:0/17:0/20:0/21:0) (SMP0664358)

Organism: Rattus norvegicus
Category: Metabolite Pathway / Metabolic
Propagated by homology from SMP0223848

## Description
Cardiolipin (CL) is an important component of the inner mitochondrial membrane where it constitutes about 20% of the total lipid composition. It is essential for the optimal function of numerous enzymes that are involved in mitochondrial energy metabolism (Wikipedia). Cardiolipin biosynthesis occurs mainly in the mitochondria, but there also exists an alternative synthesis route for CDP-diacylglycerol that takes place in the endoplasmic reticulum. This second route may supplement this pathway. All membrane-localized enzymes are coloured dark green in the image. First, dihydroxyacetone phosphate (or glycerone phosphate) from glycolysis is used by the cytosolic enzyme glycerol-3-phosphate dehydrogenase [NAD(+)] to synthesize sn-glycerol 3-phosphate. Second, the mitochondrial outer membrane enzyme glycerol-3-phosphate acyltransferase esterifies an acyl-group to the sn-1 position of sn-glycerol 3-phosphate to form 1-acyl-sn-glycerol 3-phosphate (lysophosphatidic acid or LPA). Third, the enzyme 1-acyl-sn-glycerol-3-phosphate acyltransferase converts LPA into phosphatidic acid (PA or 1,2-diacyl-sn-glycerol 3-phosphate) by esterifying an acyl-group to the sn-2 position of the glycerol backbone. PA is then transferred to the inner mitochondrial membrane to continue cardiolipin synthesis. Fourth, magnesium-dependent phosphatidate cytidylyltransferase catalyzes the conversion of PA into CDP-diacylglycerol. Fifth, CDP-diacylglycerol--glycerol-3-phosphate 3-phosphatidyltransferase synthesizes phosphatidylglycerophosphate (PGP). Sixth, phosphatidylglycerophosphatase and protein-tyrosine phosphatase dephosphorylates PGP to form phosphatidylglycerol (PG). Last, cardiolipin synthase catalyzes the synthesis of cardiolipin by transferring a phosphatidyl group from a second CDP-diacylglycerol to PG. It requires a divalent metal cation cofactor.

## References
PMID 15057822, PMID 22673903, PMID 15489334, PMID 15632090